Organism: Hafnia alvei ATCC 51873
Category: Metabolite Pathway / Metabolic
Propagated by homology from SMP0653536

Description:
The metabolism of 1-Acyl-sn-glycero-3-phosphoethanolamine compounds represents a tightly coordinated sequence of biosynthetic and degradative processes that connect lipid metabolism with central carbon pathways such as glycolysis. The pathway typically begins with the formation of glycerol 3-phosphate, generated through the NADPH-dependent reduction of dihydroxyacetone phosphate (DHAP) by glycerol-3-phosphate dehydrogenase, linking the lipid pathway to glycolytic intermediates. This glycerol 3-phosphate then serves as a foundational scaffold for phospholipid biosynthesis. In the first acylation step, glycerol-3-phosphate acyltransferase transfers an acyl group from a corresponding acyl-CoA (such as lauroyl-, myristoyl-, or palmitoyl-CoA) to the sn-1 position, producing a lysophosphatidic acid (LysoPA) species. A second acyl chain, typically unsaturated, is added at the sn-2 position by 1-acylglycerol-3-phosphate O-acyltransferase, forming a fully acylated phosphatidic acid (PA). This PA is then activated by CDP-diglyceride synthetase using cytidine triphosphate (CTP) to yield CDP-diacylglycerol (CDP-DG), a key intermediate in the biosynthesis of phospholipids. Through the action of phosphatidylserine synthase, L-serine is incorporated to form phosphatidylserine (PS), which is subsequently decarboxylated by phosphatidylserine decarboxylase to produce phosphatidylethanolamine (PE). This PE can then undergo N-acylation of its ethanolamine headgroup, catalyzed by phospholipase A1, which transfers an additional acyl group (often saturated) from an acyl-CoA to form 1-Acyl-sn-glycero-3-phosphoethanolamine (N-acyl-PE). At this point, the N-acyl-PE molecule may function as a membrane-associated signaling or structural lipid. However, it can also be routed back into central metabolism. Glycerophosphoryl diester phosphodiesterase hydrolyzes the compound to yield 1-acyl-sn-glycerol 3-phosphate, ethanolamine, and a proton. The liberated ethanolamine is further catabolized by ethanolamine ammonia-lyase, which converts it into acetaldehyde and ammonia. Acetaldehyde is then oxidized by acetaldehyde dehydrogenase in the presence of NAD⁺ and Coenzyme A to form acetyl-CoA, a core metabolic intermediate that feeds directly into the TCA cycle or glycolysis via the acetyl-CoA.

Pathway: 2-Acyl-sn-glycero-3-phosphoglycerol (N-C16:0) metabolism (SMP0698566)